Miscellaneous in Staphylococcus epidermidis NIHLM095
Subsystem of AGORA2 Staphylococcus epidermidis NIHLM095, a genome-scale metabolic model of Staphylococcus epidermidis NIHLM095, version 2.01. It holds 14 reactions and 25 genes.

reaction | equation | compartment | EC | gene rule | PMID
ADP:alpha-D-aldose-1-phosphate adenylyltransferase | ADP + beta-L-Aldose 1-phosphate <-> ADP-aldose + phosphate | cytosol | - | WP_002493803.1 | -
Amide hydrolase | Amide + H2O <-> R total + Ammonium | cytosol | - | (HMPREF9995_RS00585 or WP_002493299.1 or HMPREF9995_RS08560 or HMPREF9995_RS06025) or (WP_002474159.1 or HMPREF9995_RS09310 or HMPREF9995_RS10500) | -
D-Glyceraldehyde 3-phosphate phosphatase | L-arginine + Glyceraldehyde 3-phosphate <-> H+ + L-N2-(2-Carboxyethyl)arginine + phosphate | cytosol | - | WP_002474608.1 or HMPREF9995_RS10745 or WP_002494224.1 or HMPREF9995_RS10860 | -
Carboxylic Acid Dissociation | CO2 + H2O <-> H+ + Bicarbonate | cytosol | 4.2.1.1 | - | -
S-Adenosyl-L-Methionine:2- (3-Carboxy-3-Aminopropyl)-L-Histidine Methyltransferase | Peptide-2-[3-Carboxy-3-(Methylammonio)Propyl]-L-Histidine + S-Adenosyl-L-homocysteine + H+ <-> Peptide-2-(3-Carboxy-3-Aminopropyl)-L-Histidine + S-Adenosyl-L-methionine | cytosol | 2.1.1.98 | gcvT [WP_001831107.1] | -
alcohol:NAD+ oxidoreductase | 2-Hydroxymethylnaphthalene + NAD+ <-> 2-Naphthaldehyde + H+ + NADH | cytosol | - | WP_002493282.1 or WP_002494155.1 or HMPREF9995_RS07215 or HMPREF9995_RS02810 | -
alcohol:NAD+ oxidoreductase | 1-Hydroxymethylnaphthalene + NAD+ <-> 1-Naphthaldehyde + H+ + NADH | cytosol | - | HMPREF9995_RS02810 or WP_002494155.1 or HMPREF9995_RS07215 or WP_002493282.1 | -
primary_alcohol:NAD+ oxidoreductase | Primary alcohol + NAD+ <-> Aldehyde + H+ + NADH | cytosol | - | HMPREF9995_RS07215 or WP_002494155.1 or HMPREF9995_RS02810 or WP_002493282.1 | -
[Acetyl-CoA carboxylase] phosphate phosphohydrolase | [Acetyl-CoA carboxylase] phosphate + H2O <-> [Acetyl-CoA carboxylase] + H+ + phosphate | cytosol | - | WP_002474595.1 or EQW00_RS04890 [WP_001830437.1] | -
Peroxidase (Multiple Substrates) | Hydrogen peroxide + methanol -> formaldehyde + 2 H2O | cytosol | 1.11.1.21, 1.11.1.6, 1.11.1.7 | HMPREF9995_RS04775 or WP_002493663.1 | -
D-Amino acid:pyruvate aminotransferase | D-Amino acid + H+ + Pyruvate <-> 2-Oxocarboxylate + D-alanine | cytosol | - | dat [WP_001830829.1] | -
Secondary_alcohol:NAD+ oxidoreductase | Secondary alcohol + NAD+ <-> H+ + Ketone + NADH | cytosol | - | HMPREF9995_RS02810 or WP_002494155.1 or HMPREF9995_RS07215 or WP_002493282.1 | -
CTP:D-Tagatose 6-Phosphate 1-Phosphotransferase | D-tagatofuranose 6-phosphate(2-) + CTP <-> D-tagatofuranose 1,6-bisphosphate(4-) + CDP + H+ | cytosol | - | WP_002494182.1 or HMPREF9995_RS10390 or HMPREF9995_RS10385 | -
ITP:D-Tagatose 6-Phosphate 1-Phosphotransferase | D-tagatofuranose 6-phosphate(2-) + ITP(3-) <-> D-tagatofuranose 1,6-bisphosphate(4-) + H+ + IDP(3-) | cytosol | - | HMPREF9995_RS10390 or WP_002494182.1 or HMPREF9995_RS10385 | -

Genes: WP_002493803.1, HMPREF9995_RS00585, WP_002493299.1, HMPREF9995_RS08560, HMPREF9995_RS06025, WP_002474159.1, HMPREF9995_RS09310, HMPREF9995_RS10500, WP_002474608.1, HMPREF9995_RS10745, WP_002494224.1, HMPREF9995_RS10860, gcvT, WP_002493282.1, WP_002494155.1, HMPREF9995_RS07215, HMPREF9995_RS02810, WP_002474595.1, EQW00_RS04890, HMPREF9995_RS04775, WP_002493663.1, dat, WP_002494182.1, HMPREF9995_RS10390, HMPREF9995_RS10385